# Biosynthesis of amino acids - Punctularia strigosozonata
KEGG pathway psq01230
Organism: Punctularia strigosozonata (Eukaryotes > Fungi > Basidiomycetes > Agaricomycetes)
Projected from a reference pathway through KEGG orthologs, so not all of it need apply to this organism.
Class: Pathway map

Valine/isoleucine biosynthesis, pyruvate => valine / 2-oxobutanoate => isoleucine (module M00019, complete in this genome)
Step 1: Pyruvate => (S)-2-Acetolactate. (S)-2-Acetolactate + CO2 <=> 2 Pyruvate (R00226, EC 2.2.1.6). Catalysed by acetolactate synthase I/II/III large subunit: PUNSTDRAFT_71046; acetolactate synthase I/III small subunit: PUNSTDRAFT_61972.
Step 2: (S)-2-Acetolactate <=> 3-Hydroxy-3-methyl-2-oxobutanoic acid (R05071, EC 1.1.1.86). Catalysed by ketol-acid reductoisomerase: PUNSTDRAFT_52034.
Step 3: 3-Hydroxy-3-methyl-2-oxobutanoic acid => (R)-2,3-Dihydroxy-3-methylbutanoate. (R)-2,3-Dihydroxy-3-methylbutanoate + NADP+ <=> 3-Hydroxy-3-methyl-2-oxobutanoic acid + NADPH + H+ (R04440, EC 1.1.1.86). Catalysed by ketol-acid reductoisomerase: PUNSTDRAFT_52034.
* Alternative to steps 2-3: (S)-2-Acetolactate => (R)-2,3-Dihydroxy-3-methylbutanoate. (R)-2,3-Dihydroxy-3-methylbutanoate + NADP+ <=> (S)-2-Acetolactate + NADPH + H+ (R04439, EC 1.1.1.86). Catalysed by ketol-acid reductoisomerase: PUNSTDRAFT_52034.
Step 4: (R)-2,3-Dihydroxy-3-methylbutanoate => 3-Methyl-2-oxobutanoic acid. (R)-2,3-Dihydroxy-3-methylbutanoate <=> 3-Methyl-2-oxobutanoic acid + H2O (R04441, EC 4.2.1.9). Catalysed by dihydroxy-acid dehydratase: PUNSTDRAFT_141974, PUNSTDRAFT_50174.
Step 5: 3-Methyl-2-oxobutanoic acid <=> L-Valine. L-Valine + 2-Oxoglutarate <=> 3-Methyl-2-oxobutanoic acid + L-Glutamate (R01214, EC 2.6.1.42). Catalysed by branched-chain amino acid aminotransferase: PUNSTDRAFT_48252.
Step 6: New starting compound: 2-Oxobutanoate => (S)-2-Aceto-2-hydroxybutanoate. Pyruvate + 2-Oxobutanoate <=> (S)-2-Aceto-2-hydroxybutanoate + CO2 (R08648, EC 2.2.1.6). Catalysed by acetolactate synthase I/II/III large subunit: PUNSTDRAFT_71046; acetolactate synthase I/III small subunit: PUNSTDRAFT_61972.
Step 7: (S)-2-Aceto-2-hydroxybutanoate <=> (R)-3-Hydroxy-3-methyl-2-oxopentanoate (R05069, EC 1.1.1.86). Catalysed by ketol-acid reductoisomerase: PUNSTDRAFT_52034.
Step 8: (R)-3-Hydroxy-3-methyl-2-oxopentanoate => (R)-2,3-Dihydroxy-3-methylpentanoate. (R)-2,3-Dihydroxy-3-methylpentanoate + NADP+ <=> (R)-3-Hydroxy-3-methyl-2-oxopentanoate + NADPH + H+ (R05068, EC 1.1.1.86). Catalysed by ketol-acid reductoisomerase: PUNSTDRAFT_52034.
Step 9: (R)-2,3-Dihydroxy-3-methylpentanoate => (S)-3-Methyl-2-oxopentanoic acid. (R)-2,3-Dihydroxy-3-methylpentanoate <=> (S)-3-Methyl-2-oxopentanoic acid + H2O (R05070, EC 4.2.1.9). Catalysed by dihydroxy-acid dehydratase: PUNSTDRAFT_141974, PUNSTDRAFT_50174.
Step 10: (S)-3-Methyl-2-oxopentanoic acid <=> L-Isoleucine. L-Isoleucine + 2-Oxoglutarate <=> (S)-3-Methyl-2-oxopentanoic acid + L-Glutamate (R02199, EC 2.6.1.42). Catalysed by branched-chain amino acid aminotransferase: PUNSTDRAFT_48252.

Shikimate pathway, phosphoenolpyruvate + erythrose-4P => chorismate (module M00022, complete in this genome)
Step 1: Phosphoenolpyruvate + D-Erythrose 4-phosphate => 2-Dehydro-3-deoxy-D-arabino-heptonate 7-phosphate. Phosphoenolpyruvate + D-Erythrose 4-phosphate + H2O <=> 2-Dehydro-3-deoxy-D-arabino-heptonate 7-phosphate + Orthophosphate (R01826, EC 2.5.1.54). Catalysed by 3-deoxy-7-phosphoheptulonate synthase: PUNSTDRAFT_122265, PUNSTDRAFT_82667, PUNSTDRAFT_97765.
Step 2: 2-Dehydro-3-deoxy-D-arabino-heptonate 7-phosphate => 3-Dehydroquinate. 2-Dehydro-3-deoxy-D-arabino-heptonate 7-phosphate <=> 3-Dehydroquinate + Orthophosphate (R03083, EC 4.2.3.4). Catalysed by pentafunctional AROM polypeptide: PUNSTDRAFT_91763.
Step 3: 3-Dehydroquinate => 3-Dehydroshikimate. 3-Dehydroquinate <=> 3-Dehydroshikimate + H2O (R03084, EC 4.2.1.10). Catalysed by pentafunctional AROM polypeptide: PUNSTDRAFT_91763.
Step 4: 3-Dehydroshikimate => Shikimate. Shikimate + NADP+ <=> 3-Dehydroshikimate + NADPH + H+ (R02413, EC 1.1.1.25). Catalysed by pentafunctional AROM polypeptide: PUNSTDRAFT_91763.
Step 5: Shikimate => Shikimate 3-phosphate. ATP + Shikimate <=> ADP + Shikimate 3-phosphate (R02412, EC 2.7.1.71). Catalysed by pentafunctional AROM polypeptide: PUNSTDRAFT_91763.
Step 6: Shikimate 3-phosphate => 5-O-(1-Carboxyvinyl)-3-phosphoshikimate. Phosphoenolpyruvate + Shikimate 3-phosphate <=> Orthophosphate + 5-O-(1-Carboxyvinyl)-3-phosphoshikimate (R03460, EC 2.5.1.19). Catalysed by pentafunctional AROM polypeptide: PUNSTDRAFT_91763.
Step 7: 5-O-(1-Carboxyvinyl)-3-phosphoshikimate => Chorismate. 5-O-(1-Carboxyvinyl)-3-phosphoshikimate <=> Chorismate + Orthophosphate (R01714, EC 4.2.3.5). Catalysed by chorismate synthase: PUNSTDRAFT_56453.

Tryptophan biosynthesis, chorismate => tryptophan (module M00023, complete in this genome)
Step 1: Chorismate => Anthranilate. Chorismate + Ammonia <=> Anthranilate + Pyruvate + H2O (R00985, EC 4.1.3.27). Catalysed by anthranilate synthase / indole-3-glycerol phosphate synthase: PUNSTDRAFT_113682, PUNSTDRAFT_52583; anthranilate synthase / indole-3-glycerol phosphate synthase / phosphoribosylanthranilate isomerase: PUNSTDRAFT_105798. Alternatively: Chorismate + L-Glutamine <=> Anthranilate + Pyruvate + L-Glutamate (R00986, EC 4.1.3.27). Catalysed by anthranilate synthase / indole-3-glycerol phosphate synthase: PUNSTDRAFT_113682, PUNSTDRAFT_52583; anthranilate synthase / indole-3-glycerol phosphate synthase / phosphoribosylanthranilate isomerase: PUNSTDRAFT_105798.
Step 2: Anthranilate => N-(5-Phospho-D-ribosyl)anthranilate. N-(5-Phospho-D-ribosyl)anthranilate + Diphosphate <=> Anthranilate + 5-Phospho-alpha-D-ribose 1-diphosphate (R01073, EC 2.4.2.18). Catalysed by anthranilate phosphoribosyltransferase: PUNSTDRAFT_118162.
Step 3: N-(5-Phospho-D-ribosyl)anthranilate <=> 1-(2-Carboxyphenylamino)-1-deoxy-D-ribulose 5-phosphate (R03509, EC 5.3.1.24). Catalysed by anthranilate synthase / indole-3-glycerol phosphate synthase / phosphoribosylanthranilate isomerase: PUNSTDRAFT_105798.
Step 4: 1-(2-Carboxyphenylamino)-1-deoxy-D-ribulose 5-phosphate => Indoleglycerol phosphate. 1-(2-Carboxyphenylamino)-1-deoxy-D-ribulose 5-phosphate <=> Indoleglycerol phosphate + CO2 + H2O (R03508, EC 4.1.1.48). Catalysed by anthranilate synthase / indole-3-glycerol phosphate synthase: PUNSTDRAFT_113682, PUNSTDRAFT_52583; anthranilate synthase / indole-3-glycerol phosphate synthase / phosphoribosylanthranilate isomerase: PUNSTDRAFT_105798.
Step 5: Indoleglycerol phosphate => L-Tryptophan. L-Serine + Indoleglycerol phosphate <=> L-Tryptophan + D-Glyceraldehyde 3-phosphate + H2O (R02722, EC 4.2.1.20). Catalysed by tryptophan synthase: PUNSTDRAFT_53573.

Glycolysis, core module involving three-carbon compounds (module M00002, complete in this genome)
Step 1: Glycerone phosphate <=> D-Glyceraldehyde 3-phosphate. D-Glyceraldehyde 3-phosphate <=> Glycerone phosphate (R01015, EC 5.3.1.1). Catalysed by triosephosphate isomerase (TIM): PUNSTDRAFT_54954.
Step 2: D-Glyceraldehyde 3-phosphate <=> 3-Phospho-D-glyceroyl phosphate. D-Glyceraldehyde 3-phosphate + Orthophosphate + NAD+ <=> 3-Phospho-D-glyceroyl phosphate + NADH + H+ (R01061, EC 1.2.1.12). Catalysed by glyceraldehyde 3-phosphate dehydrogenase (phosphorylating): PUNSTDRAFT_47090.
Step 3: 3-Phospho-D-glyceroyl phosphate <=> 3-Phospho-D-glycerate. ATP + 3-Phospho-D-glycerate <=> ADP + 3-Phospho-D-glyceroyl phosphate (R01512, EC 2.7.2.3). Catalysed by phosphoglycerate kinase: PUNSTDRAFT_88212.
Step 4: 3-Phospho-D-glycerate <=> 2-Phospho-D-glycerate. 2-Phospho-D-glycerate <=> 3-Phospho-D-glycerate (R01518, EC 5.4.2.11, 5.4.2.12). Catalysed by 2,3-bisphosphoglycerate-independent phosphoglycerate mutase: PUNSTDRAFT_76057; 2,3-bisphosphoglycerate-dependent phosphoglycerate mutase: PUNSTDRAFT_114629.
Step 5: 2-Phospho-D-glycerate <=> Phosphoenolpyruvate. 2-Phospho-D-glycerate <=> Phosphoenolpyruvate + H2O (R00658, EC 4.2.1.11). Catalysed by enolase 1/2/3: PUNSTDRAFT_141433.
Step 6: Phosphoenolpyruvate => Pyruvate. ATP + Pyruvate <=> ADP + Phosphoenolpyruvate (R00200, EC 2.7.1.40). Catalysed by pyruvate kinase: PUNSTDRAFT_129757.

Threonine biosynthesis, aspartate => homoserine => threonine (module M00018, complete in this genome)
Step 1: L-Aspartate => 4-Phospho-L-aspartate. ATP + L-Aspartate <=> ADP + 4-Phospho-L-aspartate (R00480, EC 2.7.2.4). Catalysed by aspartate kinase: PUNSTDRAFT_44533.
Step 2: 4-Phospho-L-aspartate => L-Aspartate 4-semialdehyde. L-Aspartate 4-semialdehyde + Orthophosphate + NADP+ <=> 4-Phospho-L-aspartate + NADPH + H+ (R02291, EC 1.2.1.11). Catalysed by aspartate-semialdehyde dehydrogenase: PUNSTDRAFT_51600.
Step 3: L-Aspartate 4-semialdehyde => L-Homoserine. L-Homoserine + NAD+ <=> L-Aspartate 4-semialdehyde + NADH + H+ (R01773, EC 1.1.1.3). Catalysed by homoserine dehydrogenase: PUNSTDRAFT_52884. Alternatively: L-Homoserine + NADP+ <=> L-Aspartate 4-semialdehyde + NADPH + H+ (R01775, EC 1.1.1.3). Catalysed by homoserine dehydrogenase: PUNSTDRAFT_52884.
Step 4: L-Homoserine => O-Phospho-L-homoserine. ATP + L-Homoserine <=> ADP + O-Phospho-L-homoserine (R01771, EC 2.7.1.39). Catalysed by homoserine kinase: PUNSTDRAFT_48410.
Step 5: O-Phospho-L-homoserine => L-Threonine. O-Phospho-L-homoserine + H2O <=> L-Threonine + Orthophosphate (R01466, EC 4.2.3.1). Catalysed by threonine synthase: PUNSTDRAFT_80879.

Pentose phosphate pathway, non-oxidative phase, fructose-6P => ribose-5P (module M00007, complete in this genome)
Step 1: D-Fructose 6-phosphate + D-Glyceraldehyde 3-phosphate <=> D-Erythrose 4-phosphate + D-Xylulose 5-phosphate (R01067, EC 2.2.1.1). Catalysed by transketolase: PUNSTDRAFT_88454.
Step 2: D-Erythrose 4-phosphate + D-Fructose 6-phosphate <=> Sedoheptulose 7-phosphate + D-Glyceraldehyde 3-phosphate. Sedoheptulose 7-phosphate + D-Glyceraldehyde 3-phosphate <=> D-Erythrose 4-phosphate + D-Fructose 6-phosphate (R08575, EC 2.2.1.2). Catalysed by transaldolase: PUNSTDRAFT_124465.
Step 3: Sedoheptulose 7-phosphate + D-Glyceraldehyde 3-phosphate <=> D-Ribose 5-phosphate + D-Xylulose 5-phosphate (R01641, EC 2.2.1.1). Catalysed by transketolase: PUNSTDRAFT_88454.
Step 4: D-Xylulose 5-phosphate <=> D-Ribulose 5-phosphate. D-Ribulose 5-phosphate <=> D-Xylulose 5-phosphate (R01529, EC 5.1.3.1). Catalysed by ribulose-phosphate 3-epimerase: PUNSTDRAFT_59187.
Step 5: D-Ribulose 5-phosphate <=> D-Ribose 5-phosphate. D-Ribose 5-phosphate <=> D-Ribulose 5-phosphate (R01056, EC 5.3.1.6). Catalysed by ribose 5-phosphate isomerase A: PUNSTDRAFT_107172.

Citrate cycle, first carbon oxidation, oxaloacetate => 2-oxoglutarate (module M00010, complete in this genome)
Step 1: Oxaloacetate + Acetyl-CoA => Citrate. Citrate + CoA <=> Acetyl-CoA + H2O + Oxaloacetate (R00351, EC 2.3.3.1). Catalysed by citrate synthase: PUNSTDRAFT_127177, PUNSTDRAFT_143212, PUNSTDRAFT_55276.
Step 2: Citrate => Isocitrate. Citrate <=> cis-Aconitate + H2O (R01325, EC 4.2.1.3). Catalysed by aconitate hydratase: PUNSTDRAFT_75110. Then: Isocitrate <=> cis-Aconitate + H2O (R01900, EC 4.2.1.3). Catalysed by aconitate hydratase: PUNSTDRAFT_75110. Alternatively: Citrate <=> Isocitrate (R01324, EC 4.2.1.3). Catalysed by aconitate hydratase: PUNSTDRAFT_75110.
Step 3: Isocitrate => 2-Oxoglutarate. Isocitrate + NADP+ <=> Oxalosuccinate + NADPH + H+ (R01899, EC 1.1.1.42). Catalysed by isocitrate dehydrogenase: PUNSTDRAFT_51831. Then: Oxalosuccinate <=> 2-Oxoglutarate + CO2 (R00268, EC 1.1.1.42). Catalysed by isocitrate dehydrogenase: PUNSTDRAFT_51831. Alternatively: Isocitrate + NADP+ <=> 2-Oxoglutarate + CO2 + NADPH + H+ (R00267, EC 1.1.1.42). Catalysed by isocitrate dehydrogenase: PUNSTDRAFT_51831. Alternatively: Isocitrate + NAD+ <=> 2-Oxoglutarate + CO2 + NADH + H+ (R00709, EC 1.1.1.41). Catalysed by isocitrate dehydrogenase (NAD+): PUNSTDRAFT_112224, PUNSTDRAFT_64676.

Tyrosine biosynthesis, chorismate => HPP => tyrosine (module M00025, complete in this genome)
Step 1: Chorismate <=> Prephenate (R01715, EC 5.4.99.5). Catalysed by chorismate mutase: PUNSTDRAFT_111322.
Step 2: Prephenate => 3-(4-Hydroxyphenyl)pyruvate. Prephenate + NADP+ <=> 3-(4-Hydroxyphenyl)pyruvate + CO2 + NADPH + H+ (R01730, EC 1.3.1.13). Catalysed by prephenate dehydrogenase (NADP+): PUNSTDRAFT_66867.
Step 3: 3-(4-Hydroxyphenyl)pyruvate => L-Tyrosine. L-Tyrosine + 2-Oxoglutarate <=> 3-(4-Hydroxyphenyl)pyruvate + L-Glutamate (R00734, EC 2.6.1.1, 2.6.1.5, 2.6.1.57, 2.6.1.9). Catalysed by histidinol-phosphate aminotransferase: PUNSTDRAFT_102462; aromatic amino acid aminotransferase I / 2-aminoadipate transaminase: PUNSTDRAFT_104522, PUNSTDRAFT_125467; aspartate aminotransferase, cytoplasmic: PUNSTDRAFT_89826; aspartate aminotransferase, mitochondrial: PUNSTDRAFT_109873.

Proline biosynthesis, glutamate => proline (module M00015, complete in this genome)
Step 1: L-Glutamate => L-Glutamyl 5-phosphate. ATP + L-Glutamate <=> ADP + L-Glutamyl 5-phosphate (R00239, EC 2.7.2.11). Catalysed by glutamate 5-kinase: PUNSTDRAFT_103999.
Step 2: L-Glutamyl 5-phosphate => L-Glutamate 5-semialdehyde. L-Glutamate 5-semialdehyde + Orthophosphate + NADP+ <=> L-Glutamyl 5-phosphate + NADPH + H+ (R03313, EC 1.2.1.41). Catalysed by glutamate-5-semialdehyde dehydrogenase: PUNSTDRAFT_101593.
Step 3: L-Glutamate 5-semialdehyde => (S)-1-Pyrroline-5-carboxylate. L-Glutamate 5-semialdehyde <=> (S)-1-Pyrroline-5-carboxylate + H2O (R03314). Non-enzymatic.
Step 4: (S)-1-Pyrroline-5-carboxylate => L-Proline. L-Proline + NADP+ <=> (S)-1-Pyrroline-5-carboxylate + NADPH + H+ (R01251, EC 1.5.1.2). Catalysed by pyrroline-5-carboxylate reductase: PUNSTDRAFT_71401.

Arginine biosynthesis, ornithine => arginine (module M00844, complete in this genome)
Step 1: Carbamoyl phosphate + L-Ornithine => L-Citrulline. Carbamoyl phosphate + L-Ornithine <=> Orthophosphate + L-Citrulline (R01398, EC 2.1.3.3). Catalysed by ornithine carbamoyltransferase: PUNSTDRAFT_55502.
Step 2: L-Citrulline + L-Aspartate => N-(L-Arginino)succinate. ATP + L-Citrulline + L-Aspartate <=> AMP + Diphosphate + N-(L-Arginino)succinate (R01954, EC 6.3.4.5). Catalysed by argininosuccinate synthase: PUNSTDRAFT_51725.
Step 3: N-(L-Arginino)succinate => L-Arginine + Fumarate. N-(L-Arginino)succinate <=> Fumarate + L-Arginine (R01086, EC 4.3.2.1). Catalysed by argininosuccinate lyase: PUNSTDRAFT_105239.

Cysteine biosynthesis, homocysteine + serine => cysteine (module M00338, complete in this genome)
Step 1: L-Serine + L-Homocysteine => L-Cystathionine. L-Serine + L-Homocysteine <=> L-Cystathionine + H2O (R01290, EC 4.2.1.22). Catalysed by cystathionine beta-synthase: PUNSTDRAFT_101403.
Step 2: L-Cystathionine => L-Cysteine. L-Cystathionine + H2O <=> L-Cysteine + Ammonia + 2-Oxobutanoate (R01001, EC 4.4.1.1). Catalysed by cystathionine gamma-lyase: PUNSTDRAFT_126308.

Methionine biosynthesis, aspartate => homoserine => methionine (module M00017, partly present)
Step 1: L-Aspartate => 4-Phospho-L-aspartate. Reaction R00480 (PUNSTDRAFT_44533), as in step 1 of module M00018.
Step 2: 4-Phospho-L-aspartate => L-Aspartate 4-semialdehyde. Reaction R02291 (PUNSTDRAFT_51600), as in step 2 of module M00018.
Step 3: L-Aspartate 4-semialdehyde => L-Homoserine. Reaction R01773 (PUNSTDRAFT_52884), as in step 3 of module M00018. Alternatively: Reaction R01775 (PUNSTDRAFT_52884), as in step 3 of module M00018.
Step 4: L-Homoserine => O-Succinyl-L-homoserine. Succinyl-CoA + L-Homoserine <=> CoA + O-Succinyl-L-homoserine (R01777, EC 2.3.1.46). Catalysed by homoserine O-acetyltransferase/O-succinyltransferase: PUNSTDRAFT_48347.
Step 5: O-Succinyl-L-homoserine => L-Cystathionine. O-Succinyl-L-homoserine + L-Cysteine <=> L-Cystathionine + Succinate (R03260, EC 2.5.1.48). Catalysed by cystathionine gamma-synthase: PUNSTDRAFT_132800, PUNSTDRAFT_69067.
Step 6: From the product of step 3: L-Homoserine => O-Phospho-L-homoserine. Reaction R01771 (PUNSTDRAFT_48410), as in step 4 of module M00018.
Step 7: O-Phospho-L-homoserine => L-Cystathionine. Reaction R13363. No gene is listed for this step.
Step 8: L-Cystathionine => L-Homocysteine. Reaction R01286. No gene is listed for this step.
Step 9: L-Homocysteine => L-Methionine. 5-Methyltetrahydropteroyltri-L-glutamate + L-Homocysteine <=> Tetrahydropteroyltri-L-glutamate + L-Methionine (R04405, EC 2.1.1.14). Catalysed by 5-methyltetrahydropteroyltriglutamate--homocysteine methyltransferase: PUNSTDRAFT_142457.

Histidine biosynthesis, PRPP => histidine (module M00026, partly present)
Step 1: 5-Phospho-alpha-D-ribose 1-diphosphate => 1-(5-Phospho-D-ribosyl)-ATP. 1-(5-Phospho-D-ribosyl)-ATP + Diphosphate <=> ATP + 5-Phospho-alpha-D-ribose 1-diphosphate (R01071, EC 2.4.2.17). Catalysed by ATP phosphoribosyltransferase: PUNSTDRAFT_81426.
Step 2: 1-(5-Phospho-D-ribosyl)-ATP => Phosphoribosyl-AMP. 1-(5-Phospho-D-ribosyl)-ATP + H2O <=> Phosphoribosyl-AMP + Diphosphate (R04035, EC 3.6.1.31). Catalysed by phosphoribosyl-ATP pyrophosphohydrolase / phosphoribosyl-AMP cyclohydrolase / histidinol dehydrogenase: PUNSTDRAFT_119424.
Step 3: Phosphoribosyl-AMP => 5-(5-Phospho-D-ribosylaminoformimino)-1-(5-phosphoribosyl)-imidazole-4-carboxamide. Phosphoribosyl-AMP + H2O <=> 5-(5-Phospho-D-ribosylaminoformimino)-1-(5-phosphoribosyl)-imidazole-4-carboxamide (R04037, EC 3.5.4.19). Catalysed by phosphoribosyl-ATP pyrophosphohydrolase / phosphoribosyl-AMP cyclohydrolase / histidinol dehydrogenase: PUNSTDRAFT_119424.
Step 4: 5-(5-Phospho-D-ribosylaminoformimino)-1-(5-phosphoribosyl)-imidazole-4-carboxamide <=> N-(5'-Phospho-D-1'-ribulosylformimino)-5-amino-1-(5''-phospho-D-ribosyl)-4-imidazolecarboxamide (R04640, EC 5.3.1.16). Catalysed by phosphoribosylformimino-5-aminoimidazole carboxamide ribotide isomerase: PUNSTDRAFT_112549.
Step 5: N-(5'-Phospho-D-1'-ribulosylformimino)-5-amino-1-(5''-phospho-D-ribosyl)-4-imidazolecarboxamide => D-erythro-1-(Imidazol-4-yl)glycerol 3-phosphate. N-(5'-Phospho-D-1'-ribulosylformimino)-5-amino-1-(5''-phospho-D-ribosyl)-4-imidazolecarboxamide + L-Glutamine <=> D-erythro-1-(Imidazol-4-yl)glycerol 3-phosphate + 1-(5'-Phosphoribosyl)-5-amino-4-imidazolecarboxamide + L-Glutamate (R04558, EC 4.3.2.10). Catalysed by imidazole glycerol-phosphate synthase: PUNSTDRAFT_80273.
Step 6: D-erythro-1-(Imidazol-4-yl)glycerol 3-phosphate => 3-(Imidazol-4-yl)-2-oxopropyl phosphate. Reaction R03457. No gene is listed for this step.
Step 7: 3-(Imidazol-4-yl)-2-oxopropyl phosphate => L-Histidinol phosphate. L-Histidinol phosphate + 2-Oxoglutarate <=> 3-(Imidazol-4-yl)-2-oxopropyl phosphate + L-Glutamate (R03243, EC 2.6.1.9). Catalysed by histidinol-phosphate aminotransferase: PUNSTDRAFT_102462.
Step 8: L-Histidinol phosphate => L-Histidinol. L-Histidinol phosphate + H2O <=> L-Histidinol + Orthophosphate (R03013, EC 3.1.3.15). Catalysed by histidinol-phosphatase (PHP family): PUNSTDRAFT_116581.
Step 9: L-Histidinol => L-Histidinal. L-Histidinol + NAD+ <=> L-Histidinal + NADH + H+ (R03012, EC 1.1.1.23). Catalysed by phosphoribosyl-ATP pyrophosphohydrolase / phosphoribosyl-AMP cyclohydrolase / histidinol dehydrogenase: PUNSTDRAFT_119424.
Step 10: L-Histidinal => L-Histidine. L-Histidinal + H2O + NAD+ <=> L-Histidine + NADH + H+ (R01163, EC 1.1.1.23). Catalysed by phosphoribosyl-ATP pyrophosphohydrolase / phosphoribosyl-AMP cyclohydrolase / histidinol dehydrogenase: PUNSTDRAFT_119424.

Lysine biosynthesis, AAA pathway, 2-oxoglutarate => 2-aminoadipate => lysine (module M00030, partly present)
Step 1: 2-Oxoglutarate + Acetyl-CoA => (R)-2-Hydroxybutane-1,2,4-tricarboxylate. Reaction R00271. No gene is listed for this step.
Step 2: (R)-2-Hydroxybutane-1,2,4-tricarboxylate => (Z)-But-1-ene-1,2,4-tricarboxylate. (R)-2-Hydroxybutane-1,2,4-tricarboxylate <=> (Z)-But-1-ene-1,2,4-tricarboxylate + H2O (R03444, EC 4.2.1.-). Catalysed by homoaconitase: PUNSTDRAFT_94641.
Step 3: (Z)-But-1-ene-1,2,4-tricarboxylate => Homoisocitrate. Homoisocitrate <=> (Z)-But-1-ene-1,2,4-tricarboxylate + H2O (R04371, EC 4.2.1.36). Catalysed by homoaconitate hydratase: PUNSTDRAFT_66471.
Step 4: Homoisocitrate => 2-Oxoadipate. Homoisocitrate + NAD+ <=> 2-Oxoadipate + CO2 + NADH + H+ (R01934, EC 1.1.1.87). Catalysed by homoisocitrate dehydrogenase: PUNSTDRAFT_112210.
Step 5: 2-Oxoadipate <=> L-2-Aminoadipate. L-2-Aminoadipate + 2-Oxoglutarate <=> 2-Oxoadipate + L-Glutamate (R01939, EC 2.6.1.39). Catalysed by aromatic amino acid aminotransferase I / 2-aminoadipate transaminase: PUNSTDRAFT_104522, PUNSTDRAFT_125467.
Step 6: L-2-Aminoadipate => L-2-Aminoadipate adenylate. L-2-Aminoadipate + ATP <=> L-2-Aminoadipate adenylate + Diphosphate (R03098, EC 1.2.1.95). Catalysed by L-2-aminoadipate reductase: PUNSTDRAFT_102428.
Step 7: L-2-Aminoadipate adenylate => alpha-Aminoadipoyl-S-acyl enzyme. L-2-Aminoadipate adenylate + Holo-Lys2 <=> alpha-Aminoadipoyl-S-acyl enzyme + AMP (R04863, EC 1.2.1.95). Catalysed by L-2-aminoadipate reductase: PUNSTDRAFT_102428.
Step 8: alpha-Aminoadipoyl-S-acyl enzyme => L-2-Aminoadipate 6-semialdehyde. alpha-Aminoadipoyl-S-acyl enzyme + NADPH + H+ <=> L-2-Aminoadipate 6-semialdehyde + Holo-Lys2 + NADP+ (R04390, EC 1.2.1.95). Catalysed by L-2-aminoadipate reductase: PUNSTDRAFT_102428.
Step 9: L-2-Aminoadipate 6-semialdehyde => N6-(L-1,3-Dicarboxypropyl)-L-lysine. N6-(L-1,3-Dicarboxypropyl)-L-lysine + NADP+ + H2O <=> L-Glutamate + L-2-Aminoadipate 6-semialdehyde + NADPH + H+ (R02315, EC 1.5.1.10). Catalysed by spermidine synthase / saccharopine dehydrogenase (NADP+, L-glutamate-forming): PUNSTDRAFT_145068.
Step 10: N6-(L-1,3-Dicarboxypropyl)-L-lysine => L-Lysine. N6-(L-1,3-Dicarboxypropyl)-L-lysine + NAD+ + H2O <=> L-Lysine + 2-Oxoglutarate + NADH + H+ (R00715, EC 1.5.1.7). Catalysed by saccharopine dehydrogenase (NAD+, L-lysine forming): PUNSTDRAFT_48486.

Ornithine biosynthesis, glutamate => ornithine (module M00028, partly present)
Step 1: L-Glutamate => N-Acetyl-L-glutamate. Acetyl-CoA + L-Glutamate <=> CoA + N-Acetyl-L-glutamate (R00259, EC 2.3.1.1). Catalysed by amino-acid N-acetyltransferase: PUNSTDRAFT_110224; glutamate N-acetyltransferase / amino-acid N-acetyltransferase: PUNSTDRAFT_85863.
Step 2: N-Acetyl-L-glutamate => N-Acetyl-L-glutamate 5-phosphate. Reaction R02649. No gene is listed for this step.
Step 3: N-Acetyl-L-glutamate 5-phosphate => N-Acetyl-L-glutamate 5-semialdehyde. Reaction R03443. No gene is listed for this step.
Step 4: N-Acetyl-L-glutamate 5-semialdehyde => N-Acetylornithine. N-Acetylornithine + 2-Oxoglutarate <=> N-Acetyl-L-glutamate 5-semialdehyde + L-Glutamate (R02283, EC 2.6.1.11). Catalysed by acetylornithine aminotransferase: PUNSTDRAFT_99780.
Step 5: N-Acetylornithine => L-Ornithine. N-Acetylornithine + L-Glutamate <=> L-Ornithine + N-Acetyl-L-glutamate (R02282, EC 2.3.1.35). Catalysed by glutamate N-acetyltransferase / amino-acid N-acetyltransferase: PUNSTDRAFT_85863.

Serine biosynthesis, glycerate-3P => serine (module M00020, partly present)
Step 1: 3-Phospho-D-glycerate <=> 3-Phosphonooxypyruvate. 3-Phospho-D-glycerate + NAD+ <=> 3-Phosphonooxypyruvate + NADH + H+ (R01513, EC 1.1.1.95). Catalysed by D-3-phosphoglycerate dehydrogenase / 2-oxoglutarate reductase: PUNSTDRAFT_48986.
Step 2: 3-Phosphonooxypyruvate <=> O-Phospho-L-serine. O-Phospho-L-serine + 2-Oxoglutarate <=> 3-Phosphonooxypyruvate + L-Glutamate (R04173, EC 2.6.1.52). Catalysed by phosphoserine aminotransferase: PUNSTDRAFT_89765.
Step 3: O-Phospho-L-serine => L-Serine. Reaction R00582. No gene is listed for this step.

Formaldehyde assimilation, ribulose monophosphate pathway (module M00345, partly present)
Step 1: D-Ribulose 5-phosphate + Formaldehyde <=> D-arabino-Hex-3-ulose 6-phosphate. Reaction R05338. No gene is listed for this step.
Step 2: D-arabino-Hex-3-ulose 6-phosphate <=> D-Fructose 6-phosphate. Reaction R05339. No gene is listed for this step.
Step 3: D-Fructose 6-phosphate <=> D-Fructose 1,6-bisphosphate. ATP + D-Fructose 6-phosphate <=> ADP + D-Fructose 1,6-bisphosphate (R00756, EC 2.7.1.11). Catalysed by 6-phosphofructokinase 1: PUNSTDRAFT_43988.
Step 4: D-Fructose 1,6-bisphosphate <=> D-Glyceraldehyde 3-phosphate. D-Fructose 1,6-bisphosphate <=> Glycerone phosphate + D-Glyceraldehyde 3-phosphate (R01068, EC 4.1.2.13). Catalysed by fructose-bisphosphate aldolase, class II: PUNSTDRAFT_134528.

Further reactions
* L-Threonine => 2-Oxobutanoate. L-Threonine <=> 2-Oxobutanoate + Ammonia (R00996, EC 4.3.1.19). Catalysed by threonine dehydratase: PUNSTDRAFT_142136; L-serine/L-threonine ammonia-lyase: PUNSTDRAFT_70302.
* L-Methionine => S-Adenosyl-L-methionine. Orthophosphate + Diphosphate + S-Adenosyl-L-methionine <=> ATP + L-Methionine + H2O (R00177, EC 2.5.1.6). Catalysed by S-adenosylmethionine synthetase: PUNSTDRAFT_143909, PUNSTDRAFT_70710.
* L-Arginine => L-Ornithine + Urea. L-Arginine + H2O <=> L-Ornithine + Urea (R00551, EC 3.5.3.1). Catalysed by arginase: PUNSTDRAFT_104614.
* D-erythro-3-Methylmalate => 2-Oxobutanoate. 2-Oxobutanoate + CO2 + NADH + H+ <=> D-erythro-3-Methylmalate + NAD+ (R00994, EC 1.1.1.85). Catalysed by 3-isopropylmalate dehydrogenase: PUNSTDRAFT_132619.
* Phenylpyruvate => L-Phenylalanine. L-Phenylalanine + 2-Oxoglutarate <=> Phenylpyruvate + L-Glutamate (R00694, EC 2.6.1.1, 2.6.1.5, 2.6.1.57, 2.6.1.9). Catalysed by histidinol-phosphate aminotransferase: PUNSTDRAFT_102462; aromatic amino acid aminotransferase I / 2-aminoadipate transaminase: PUNSTDRAFT_104522, PUNSTDRAFT_125467; aspartate aminotransferase, cytoplasmic: PUNSTDRAFT_89826; aspartate aminotransferase, mitochondrial: PUNSTDRAFT_109873.
* O-Acetyl-L-serine + Hydrogen sulfide => L-Cysteine. O-Acetyl-L-serine + Hydrogen sulfide <=> L-Cysteine + Acetate (R00897, EC 2.5.1.47). Catalysed by cysteine synthase: PUNSTDRAFT_118900, PUNSTDRAFT_63298; O-acetylhomoserine/O-acetylserine sulfhydrylase: PUNSTDRAFT_108169, PUNSTDRAFT_128290.
* D-Ribose 5-phosphate => 5-Phospho-alpha-D-ribose 1-diphosphate. ATP + D-Ribose 5-phosphate <=> AMP + 5-Phospho-alpha-D-ribose 1-diphosphate (R01049, EC 2.7.6.1). Catalysed by ribose-phosphate pyrophosphokinase: PUNSTDRAFT_144370, PUNSTDRAFT_48685.
* Pyruvate => Oxaloacetate. ATP + Pyruvate + HCO3- <=> ADP + Orthophosphate + Oxaloacetate (R00344, EC 6.4.1.1). Catalysed by pyruvate carboxylase: PUNSTDRAFT_127565.
* 3-Methyl-2-oxobutanoic acid => alpha-Isopropylmalate. alpha-Isopropylmalate + CoA <=> Acetyl-CoA + 3-Methyl-2-oxobutanoic acid + H2O (R01213, EC 2.3.3.13). Catalysed by 2-isopropylmalate synthase: PUNSTDRAFT_89074.
* alpha-Isopropylmalate => (2R,3S)-3-Isopropylmalate. (2R,3S)-3-Isopropylmalate <=> alpha-Isopropylmalate (R10170, EC 4.2.1.33). Catalysed by 3-isopropylmalate dehydratase: PUNSTDRAFT_142715.
* (2R,3S)-3-Isopropylmalate => 4-Methyl-2-oxopentanoate. (2R,3S)-3-Isopropylmalate + NAD+ <=> 4-Methyl-2-oxopentanoate + CO2 + NADH + H+ (R10052, EC 1.1.1.85). Catalysed by 3-isopropylmalate dehydrogenase: PUNSTDRAFT_132619.
* L-Aspartate <=> Oxaloacetate. L-Aspartate + 2-Oxoglutarate <=> Oxaloacetate + L-Glutamate (R00355, EC 2.6.1.1). Catalysed by aspartate aminotransferase, cytoplasmic: PUNSTDRAFT_89826; aspartate aminotransferase, mitochondrial: PUNSTDRAFT_109873.
* L-Aspartate => L-Asparagine. ATP + L-Aspartate + L-Glutamine + H2O <=> AMP + Diphosphate + L-Asparagine + L-Glutamate (R00578, EC 6.3.5.4). Catalysed by asparagine synthase (glutamine-hydrolysing): PUNSTDRAFT_121573.
* L-Glutamate => L-Glutamine. ATP + L-Glutamate + Ammonia <=> ADP + Orthophosphate + L-Glutamine (R00253, EC 6.3.1.2). Catalysed by glutamine synthetase: PUNSTDRAFT_119432, PUNSTDRAFT_135845.
* L-Threonine <=> Glycine. L-Threonine <=> Glycine + Acetaldehyde (R00751, EC 4.1.2.48). Catalysed by threonine aldolase: PUNSTDRAFT_58100.
* Glycine <=> L-Serine. 5,10-Methylenetetrahydrofolate + Glycine + H2O <=> Tetrahydrofolate + L-Serine (R00945, EC 2.1.2.1). Catalysed by glycine hydroxymethyltransferase: PUNSTDRAFT_52360.
* L-Serine => Pyruvate. L-Serine <=> Pyruvate + Ammonia (R00220, EC 4.3.1.17, 4.3.1.19). Catalysed by threonine dehydratase: PUNSTDRAFT_142136; L-serine/L-threonine ammonia-lyase: PUNSTDRAFT_70302.
* L-2-Aminoadipate => L-2-Aminoadipate 6-semialdehyde. L-2-Aminoadipate 6-semialdehyde + NADP+ + AMP + Diphosphate <=> L-2-Aminoadipate + NADPH + H+ + ATP (R11679, EC 1.2.1.95). Catalysed by L-2-aminoadipate reductase: PUNSTDRAFT_102428.
* 2-Oxoglutarate <=> L-Glutamate. L-Alanine + 2-Oxoglutarate <=> Pyruvate + L-Glutamate (R00258, EC 2.6.1.2). Catalysed by alanine transaminase: PUNSTDRAFT_56494.
* (S)-1-Pyrroline-5-carboxylate => L-Proline. L-Proline + NAD+ <=> (S)-1-Pyrroline-5-carboxylate + NADH + H+ (R01248, EC 1.5.1.2). Catalysed by pyrroline-5-carboxylate reductase: PUNSTDRAFT_71401.
* O-Phospho-L-serine => L-Cysteine. O-Phospho-L-serine + Hydrogen sulfide <=> L-Cysteine + Orthophosphate (R07274, EC 2.5.1.47). Catalysed by cysteine synthase: PUNSTDRAFT_118900, PUNSTDRAFT_63298.
* L-Histidinol => L-Histidine. L-Histidinol + 2 NAD+ + H2O <=> L-Histidine + 2 NADH + 2 H+ (R01158, EC 1.1.1.23). Catalysed by phosphoribosyl-ATP pyrophosphohydrolase / phosphoribosyl-AMP cyclohydrolase / histidinol dehydrogenase: PUNSTDRAFT_119424.
* L-Leucine <=> 4-Methyl-2-oxopentanoate. L-Leucine + 2-Oxoglutarate <=> 4-Methyl-2-oxopentanoate + L-Glutamate (R01090, EC 2.6.1.42). Catalysed by branched-chain amino acid aminotransferase: PUNSTDRAFT_48252.

Other genes on the map
* PUNSTDRAFT_144302: NADPH-dependent glutamate synthase [K00264; EC 1.4.1.14]

Modules complete in this genome
* Valine/isoleucine biosynthesis, pyruvate => valine / 2-oxobutanoate => isoleucine (M00019)
* Shikimate pathway, phosphoenolpyruvate + erythrose-4P => chorismate (M00022)
* Tryptophan biosynthesis, chorismate => tryptophan (M00023)
* Tyrosine biosynthesis, chorismate => HPP => tyrosine (M00025)
* Cysteine biosynthesis, homocysteine + serine => cysteine (M00338)
* Citrate cycle, first carbon oxidation, oxaloacetate => 2-oxoglutarate (M00010)
* Glycolysis, core module involving three-carbon compounds (M00002)
* PRPP biosynthesis, ribose-5P => PRPP (M00005)
* Pentose phosphate pathway, non-oxidative phase, fructose-6P => ribose-5P (M00007)
* Proline biosynthesis, glutamate => proline (M00015)
* Threonine biosynthesis, aspartate => homoserine => threonine (M00018)
* Isoleucine biosynthesis, threonine => 2-oxobutanoate => isoleucine (M00570)
* Leucine biosynthesis, 2-oxoisovalerate => 2-oxoisocaproate (M00432)
* Arginine biosynthesis, ornithine => arginine (M00844)
